Fructose and mannose metabolism in Erysipelotrichaceae bacterium 2 2 44A
Subsystem of AGORA2 Erysipelotrichaceae bacterium 2 2 44A, a genome-scale metabolic model of Erysipelotrichaceae bacterium 2 2 44A, version 2.01. It holds 10 reactions and 39 genes.

- D-Fructose 1-phosphate ⇌ Dihydroxyacetone phosphate + D-Glyceraldehyde in the cytosol. D-Fructose 1-Phosphate D-Glyceraldehyde-3-Phosphate-Lyase (EC 4.1.2.13), encoded by HMPREF9022_RS09590 or HMPREF9022_RS22485 or HMPREF9022_RS09455 or HMPREF9022_RS16660 or HMPREF9022_RS15610 or HMPREF9022_RS09195 or HMPREF9022_RS05505 or HMPREF9022_RS11325 or HMPREF9022_RS19505 or HMPREF9022_RS09780 or HMPREF9022_RS00500 or HMPREF9022_RS22425 or HMPREF9022_RS22100 or HMPREF9022_RS09190.
- L-Rhamnulose 1-phosphate ⇌ Dihydroxyacetone phosphate + (S)-lactaldehyde in the cytosol. Rhamnulose-1-phosphate aldolase (EC 4.1.2.19), encoded by HMPREF9022_RS11215 or HMPREF9022_RS01675.
- D-Mannitol 1-phosphate + NAD+ ⇌ D-Fructose 6-phosphate + H+ + NADH in the cytosol. mannitol-1-phosphate 5-dehydrogenase (EC 1.1.1.17), encoded by HMPREF9022_RS09000 or HMPREF9022_RS22050 or HMPREF9022_RS22055 or HMPREF9022_RS22785 or HMPREF9022_RS22175.
- D-Mannose 6-phosphate ⇌ D-Fructose 6-phosphate in the cytosol. Mannose-6-Phosphate Isomerase (EC 5.3.1.8), encoded by (HMPREF9022_RS22780 or HMPREF9022_RS09635 or HMPREF9022_RS23115 or HMPREF9022_RS20520 or HMPREF9022_RS08980 or HMPREF9022_RS00495 or HMPREF9022_RS09130 or HMPREF9022_RS22965) or (HMPREF9022_RS23030 or HMPREF9022_RS09610 or HMPREF9022_RS09125).
- NAD+ + D-Sorbitol 6-phosphate ⇌ D-Fructose 6-phosphate + H+ + NADH in the cytosol. sorbitol-6-phosphate dehydrogenase (EC 1.1.1.140), encoded by HMPREF9022_RS21685.
- H2O + mannotriose (beta-1,4) ⇌ D-Galactose + Melibiose in the cytosol. Alpha-galactosidase (EC 3.2.1.22), encoded by HMPREF9022_RS16845.
- D-Mannose 1-phosphate ⇌ D-Mannose 6-phosphate in the cytosol. Phosphomannomutase (EC 5.4.2.8), encoded by HMPREF9022_RS13215.
- NAD+ + D-glucitol → D-Fructose + H+ + NADH in the cytosol. D-Sorbitol Dehydrogenase (D-Fructose Producing) (EC 1.1.1.14, 1.1.1.15), encoded by HMPREF9022_RS09585 or HMPREF9022_RS09785.
- ATP + D-Fructose → ADP + D-Fructose 6-phosphate + H+ in the cytosol. Hexokinase (D-Fructose:ATP) (EC 2.7.1.1, 2.7.1.4), encoded by HMPREF9022_RS16265.
- NADPH + L-Sorbose 1-phosphate ⇌ NADP+ + D-Sorbitol 6-phosphate in the cytosol. L-sorbose 1-phosphate reductase (EC 1.1.1.-), encoded by HMPREF9022_RS16170.